Path2Models BMID000000141144: Reactions with no subsystem (part 3 of 6)
Organism: Pseudomonas fluorescens (strain Pf0-1)
826 reactions and 679 genes.

reaction | equation | compartment | EC | gene rule | PMID
MNXR64084_i | a cis-delta15-C34:1-[acp] + a malonyl-[acp] <=> a cis-delta17-3-oxo-C36:1-[acp] + CO(2) + holo-[acyl-carrier protein] | intracellular | 2.3.1.41 | MetaCyc_GJBD_430_MONOMER or MetaCyc_GJBD_433_MONOMER or MetaCyc_GJBD_4092_MONOMER or MetaCyc_GJBD_4209_MONOMER or MetaCyc_GJBD_4273_MONOMER | -
MNXR37315_i | a 3-oxo-cis-Δ7-tetradecenoyl-[acp] + CO(2) + holo-[acyl-carrier protein] <=> a cis-Δ5-dodecenoyl-[acp] + a malonyl-[acp] | intracellular | 2.3.1.41 | MetaCyc_GJBD_430_MONOMER or MetaCyc_GJBD_433_MONOMER or MetaCyc_GJBD_4092_MONOMER or MetaCyc_GJBD_4209_MONOMER or MetaCyc_GJBD_4273_MONOMER | -
MNXR24132_i | H(+) + a trans-Δ3-cis-Δ5-dodecenoyl-[acp] + NADPH <=> a cis-Δ5-dodecenoyl-[acp] + NADP(+) | intracellular | 1.3.1.10 | - | -
protein-dithiol:NADP+ oxidoreductase | H(+) + [protein]-disulfide + NADPH <=> [protein]-dithiol + NADP(+) | intracellular | 1.8.1.8 | MetaCyc_GJBD_631_MONOMER or MetaCyc_GJBD_3990_MONOMER | -
MNXR61626_i | H(+) + NADPH + acetoacetyl-CoA <=> (S)-3-hydroxybutanoyl-CoA(4-) + NADP(+) | intracellular | 1.1.1.157 | MetaCyc_GJBD_5321_MONOMER | -
MNXR62429_i | H(+) + NADH(2-) + acetoacetyl-CoA <=> (S)-3-hydroxybutanoyl-CoA(4-) + NAD(+) | intracellular | 1.1.1.35 | MetaCyc_GJBD_282_MONOMER or MetaCyc_GJBD_1767_MONOMER or MetaCyc_GJBD_2800_MONOMER or MetaCyc_GJBD_3928_MONOMER | -
MNXR61938_i | DNA + NAD(+) + (deoxynucleotides)(m) <=> AMP + beta-nicotinamide D-ribonucleotide + (deoxynucleotides)(m) | intracellular | 6.5.1.2 | MetaCyc_GJBD_1829_MONOMER or MetaCyc_GJBD_5359_MONOMER | -
MNXR61937_i | diphosphate(3-) + AMP + deoxyribonucleotide <=> deoxyribonucleotide + ATP + (deoxynucleotides)(m) | intracellular | 6.5.1.1 | MetaCyc_GJBD_1232_MONOMER or MetaCyc_GJBD_2136_MONOMER | -
MNXR23954_i | H(+) + NADH(2-) + a trans hexadecenoyl-[acp] <=> a palmitoyl-[acp] + NAD(+) | intracellular | 1.3.1.9 | MetaCyc_GJBD_2216_MONOMER | -
MNXR63788_i | H(+) + a palmitoyl-[acp] + malonyl-CoA <=> a 3-oxo-stearoyl-[acp] + CoA + CO(2) | intracellular | 2.3.1.41 | MetaCyc_GJBD_430_MONOMER or MetaCyc_GJBD_433_MONOMER or MetaCyc_GJBD_4092_MONOMER or MetaCyc_GJBD_4209_MONOMER or MetaCyc_GJBD_4273_MONOMER | -
MNXR23932_i | H(+) + a 3-oxo-stearoyl-[acp] + NADPH <=> a (R)-3-hydroxystearoyl-[acp] + NADP(+) | intracellular | 1.1.1.100 | MetaCyc_GJBD_665_MONOMER or MetaCyc_GJBD_1755_MONOMER or MetaCyc_GJBD_1781_MONOMER or MetaCyc_GJBD_3702_MONOMER or MetaCyc_GJBD_4211_MONOMER or MetaCyc_GJBD_4571_MONOMER or MetaCyc_GJBD_4777_MONOMER | -
MNXR23933_i | a trans-octadec-2-enoyl-[acp] + H2O <=> a (R)-3-hydroxystearoyl-[acp] | intracellular | 4.2.1.59 | - | -
MNXR62701_i | H(+) + NADPH + selenodiglutathione(2-) <=> H(+) + NADP(+) + glutathione + glutathioselenol(1-) | intracellular | - | - | -
MNXR62703_i | H(+) + NADPH + glutathioselenol(1-) <=> NADP(+) + glutathione + hydrogen selenide | intracellular | - | - | -
MNXR63158_i | glutathione + 4-hydroxynon-2-enal <=> 4-hydroxy-2-nonenal-glutathione conjugate | intracellular | 2.5.1.18 | MetaCyc_GJBD_2262_MONOMER | -
MNXR61974_i | H(+) + 2,4-dinitrophenyl-S-glutathione + Cl(-) <=> 1-chloro-2,4-dinitrobenzene + glutathione | intracellular | 2.5.1.18 | MetaCyc_GJBD_2262_MONOMER | -
MNXR20437_i | glutathione + RX <=> HX + a glutathione-toxin conjugate | intracellular | 2.5.1.18 | MetaCyc_GJBD_2262_MONOMER | -
MNXR62674_i | 3 H(+) + selenous acid + AMP + glutathione disulfide(2-) <=> 2 H(+) + adenosine 5'-phosphoselenate + 2 glutathione | intracellular | 1.8.4.9 | - | -
MNXR23659_i | hypoglycin A + glutathione <=> hypoglycin B + L-cysteinylglycine | intracellular | 2.3.2.2 | MetaCyc_GJBD_3612_MONOMER or MetaCyc_GJBD_4834_MONOMER | -
MNXR20655_i | 2 glutathione + an oxidized glutaredoxin <=> glutathione disulfide(2-) + a reduced glutaredoxin | intracellular | 1.8.4.- | - | -
MNXR24028_i | H2O + arsenite(1-) + an oxidized glutaredoxin <=> a reduced glutaredoxin + arsenate(2-) | intracellular | 1.20.4.1 | MetaCyc_GJBD_4288_MONOMER | -
MNXR62759_i | H(+) + NADPH + 5-dehydro-4-deoxy-D-glucuronate <=> 2-dehydro-3-deoxy-D-gluconate + NADP(+) | intracellular | - | - | -
MNXR37828_i | 3 H(+) + NADP(+) + divinyl protochlorophyllide a <=> NADPH + 131-oxo-magnesium-protoporphyrin IX 13-monomethyl ester | intracellular | 1.14.13.- | - | -
MNXR37827_i | 3 H(+) + NADP(+) + 131-oxo-magnesium-protoporphyrin IX 13-monomethyl ester <=> NADPH + 131-hydroxy-magnesium-protoporphyrin IX 13-monomethyl ester | intracellular | 1.14.13.- | - | -
MNXR52397_i | H2O + NADPH + magnesium-protoporphyrin IX 13-monomethyl ester <=> 3 H(+) + NADP(+) + 131-hydroxy-magnesium-protoporphyrin IX 13-monomethyl ester | intracellular | 1.14.13.- | - | -
2-dehydro-D-gluconate:NADP+ 2-oxidoreductase | H(+) + NADPH + 2,5-didehydro-D-gluconate <=> NADP(+) + 2-dehydro-D-gluconate | intracellular | 1.1.1.274 | MetaCyc_GJBD_1894_MONOMER | -
MNXR24381_i | a (1'-hydroxy-3',5'-dioxo-2'-(3''-oxobutanoyl)cyclohexyl)-3,5-dioxohexanethioate-[PKS-acp] + NADPH <=> a (1',5'-dihydroxy-3'-oxo-2'-(3''-oxobutanoyl)cyclohexyl)-3,5-dioxohexanethioate-[PKS-acp] + NADP(+) | intracellular | 1.3.1.- | MetaCyc_GJBD_258_MONOMER or MetaCyc_GJBD_494_MONOMER or MetaCyc_GJBD_3570_MONOMER or MetaCyc_GJBD_3784_MONOMER or MetaCyc_GJBD_4763_MONOMER or MetaCyc_GJBD_4991_MONOMER | -
MNXR22990_i | H(+) + NADPH + a trans-2,trans-4-dienoyl-CoA <=> a trans-2-enoyl-CoA + NADP(+) | intracellular | 1.3.1.34 | MetaCyc_GJBD_3734_MONOMER | -
MNXR20333_i | H2O + a trans-2-enoyl-CoA <=> a (3S)-3-hydroxyacyl-CoA | intracellular | 4.2.1.17, 4.2.1.74 | MetaCyc_GJBD_1370_MONOMER or MetaCyc_GJBD_2910_MONOMER or MetaCyc_GJBD_3175_MONOMER or MetaCyc_GJBD_4003_MONOMER or MetaCyc_GJBD_1771_MONOMER or MetaCyc_GJBD_2912_MONOMER or MetaCyc_GJBD_2928_MONOMER or MetaCyc_GJBD_4042_MONOMER or MetaCyc_GJBD_4515_MONOMER | -
MNXR61444_i | H(+) + NADH(2-) + 3-oxo-fatty acyl-CoA(4-) <=> a (3S)-3-hydroxyacyl-CoA + NAD(+) | intracellular | 1.1.1.211, 1.1.1.35 | MetaCyc_GJBD_282_MONOMER or MetaCyc_GJBD_1767_MONOMER or MetaCyc_GJBD_2800_MONOMER or MetaCyc_GJBD_3928_MONOMER | -
MNXR20609_i | a (3R)-3-hydroxyacyl-CoA <=> a (3S)-3-hydroxyacyl-CoA | intracellular | 5.1.2.3 | MetaCyc_GJBD_3928_MONOMER | -
MNXR62414_i | 2 H(+) + NADH(2-) + (2-trans-6-trans)-farnesoate <=> (2E,6E)-farnesal + H2O + NAD(+) | intracellular | 1.2.1.3 | - | -
MNXR64144_i | H2O + fatty aldehyde + NAD(+) <=> 2 H(+) + NADH(2-) + a 2,3,4-saturated fatty acid | intracellular | 1.2.1.- | - | -
MNXR61858_i | diphosphate(3-) + AMP + a 2,3,4-saturated fatty acyl CoA <=> CoA + ATP + a 2,3,4-saturated fatty acid | intracellular | 6.2.1.3 | MetaCyc_GJBD_4418_MONOMER or MetaCyc_GJBD_4419_MONOMER | -
MNXR64197_i | H2O + a 2,3,4-saturated fatty acyl CoA <=> H(+) + CoA + a 2,3,4-saturated fatty acid | intracellular | 3.1.2.2 | MetaCyc_GJBD_4995_MONOMER | -
MNXR20330_i | H(+) + NADH(2-) + a trans-2-enoyl-[acyl-carrier protein] <=> a 2,3,4-saturated fatty acyl-[acp] + NAD(+) | intracellular | 1.3.1.9 | MetaCyc_GJBD_2216_MONOMER | -
MNXR63931_i | a 1,2-diacylglycerol-3-phosphate + holo-[acyl-carrier protein] <=> 1-acyl-sn-glycerol 3-phosphate + a 2,3,4-saturated fatty acyl-[acp] | intracellular | 2.3.1.51 | MetaCyc_GJBD_1770_MONOMER | -
acyl-ACP:1-acyl-sn-glycerol-3-phosphate 2-O-acyltransferase | a 1,2-diacylglycerol-3-phosphate + holo-[acyl-carrier protein] <=> 1-acyl-sn-glycerol 3-phosphate + acyl-[acyl-carrier protein] | intracellular | 2.3.1.51 | MetaCyc_GJBD_1770_MONOMER | -
acyl-ACP:sn-glycerol-3-phosphate 1-O-acyltransferase | sn-glycerol 3-phosphate(2-) + acyl-[acyl-carrier protein] <=> 1-acyl-sn-glycerol 3-phosphate + holo-[acyl-carrier protein] | intracellular | 2.3.1.15 | MetaCyc_GJBD_4213_MONOMER or MetaCyc_GJBD_1103_MONOMER | -
MNXR64009_i | a cis-delta17-C36:1-[acp] + a malonyl-[acp] <=> a cis-delta19-3-oxo-C38:1-[acp] + CO(2) + holo-[acyl-carrier protein] | intracellular | 2.3.1.41 | MetaCyc_GJBD_430_MONOMER or MetaCyc_GJBD_433_MONOMER or MetaCyc_GJBD_4092_MONOMER or MetaCyc_GJBD_4209_MONOMER or MetaCyc_GJBD_4273_MONOMER | -
MNXR64020_i | a cis-delta11-3-oxo-C30:1-[acp] + CO(2) + holo-[acyl-carrier protein] <=> a cis-delta9-C28:1-[acp] + a malonyl-[acp] | intracellular | 2.3.1.41 | MetaCyc_GJBD_430_MONOMER or MetaCyc_GJBD_433_MONOMER or MetaCyc_GJBD_4092_MONOMER or MetaCyc_GJBD_4209_MONOMER or MetaCyc_GJBD_4273_MONOMER | -
MNXR64045_i | a cis-delta5-C24:1-[acp] + a malonyl-[acp] <=> a cis-delta7-3-oxo-C26:1-[acp] + CO(2) + holo-[acyl-carrier protein] | intracellular | 2.3.1.41 | MetaCyc_GJBD_430_MONOMER or MetaCyc_GJBD_433_MONOMER or MetaCyc_GJBD_4092_MONOMER or MetaCyc_GJBD_4209_MONOMER or MetaCyc_GJBD_4273_MONOMER | -
MNXR37885_i | CO(2) + a 3-oxo-palmitoyl-[acp] + holo-[acyl-carrier protein] <=> a myristoyl-[acp] + a malonyl-[acp] | intracellular | 2.3.1.41 | - | -
MNXR23953_i | H(+) + NADH(2-) + a trans tetradec-2-enoyl-[acp] <=> a myristoyl-[acp] + NAD(+) | intracellular | 1.3.1.9 | - | -
MNXR37202_i | (KDO)2-(palmitoleoyl-myristoyl)-lipid A + holo-[acyl-carrier protein] <=> a myristoyl-[acp] + (KDO)2-(palmitoleoyl)-lipid IVA | intracellular | 2.3.1.- | - | -
MNXR37201_i | holo-[acyl-carrier protein] + Kdo2-lipid A(6-) <=> (KDO)2-(lauroyl)-lipid IVA + a myristoyl-[acp] | intracellular | 2.3.1.- | - | -
MNXR23880_i | H(+) + NADPH + a trans tetradec-2-enoyl-[acp] <=> NADP(+) + a myristoyl-[acp] | intracellular | 1.3.1.39 | MetaCyc_GJBD_1755_MONOMER or MetaCyc_GJBD_3702_MONOMER or MetaCyc_GJBD_4777_MONOMER | -
MNXR63797_i | H(+) + a myristoyl-[acp] + malonyl-CoA <=> CoA + CO(2) + a 3-oxo-palmitoyl-[acp] | intracellular | 2.3.1.41 | MetaCyc_GJBD_430_MONOMER or MetaCyc_GJBD_433_MONOMER or MetaCyc_GJBD_1755_MONOMER or MetaCyc_GJBD_3702_MONOMER or MetaCyc_GJBD_4092_MONOMER or MetaCyc_GJBD_4209_MONOMER or MetaCyc_GJBD_4273_MONOMER or MetaCyc_GJBD_4777_MONOMER | -
MNXR23882_i | H(+) + NADPH + a 3-oxo-palmitoyl-[acp] <=> an (R)-3-hydroxypalmitoyl-[acp] + NADP(+) | intracellular | 1.1.1.100 | - | -
MNXR20008_i | H2O + a trans hexadecenoyl-[acp] <=> an (R)-3-hydroxypalmitoyl-[acp] | intracellular | 4.2.1.59 | - | -
MNXR22202_i | NADPH + a trans-2,trans-4-dienoyl-CoA <=> NADP(+) + a trans-3-enoyl-CoA | intracellular | 1.3.1.34 | MetaCyc_GJBD_3734_MONOMER | -
MNXR22954_i | H(+) + NADP(+) + a trans-3-enoyl-CoA <=> a 2-trans-4-cis-dienoyl-CoA + NADPH | intracellular | 1.3.1.34 | MetaCyc_GJBD_3734_MONOMER | -
MNXR20300_i | H(+) + trans-Δ2, cis-Δ4-decadienoyl-CoA + NADPH <=> NADP(+) + trans-dec-2-enoyl-CoA | intracellular | 1.3.1.34 | MetaCyc_GJBD_3734_MONOMER | -
MNXR63284_i | H(+) + NADPH + acetoacetyl-CoA <=> (R)-3-hydroxybutanoyl-CoA(4-) + NADP(+) | intracellular | 1.1.1.36 | MetaCyc_GJBD_4211_MONOMER | -
MNXR3146_i | H(+) + (S)-2-hydroxy-2-ethyl-3-oxobutanoate + NADPH <=> (2R,3R)-2,3-dihydroxy-3-methylpentanoate + NADP(+) | intracellular | 1.1.1.86 | MetaCyc_GJBD_4861_MONOMER | -
MNXR5632_i | H(+) + oxalatosuccinate(3-) + NADPH <=> D-threo-isocitrate(3-) + NADP(+) | intracellular | 1.1.1.-, 1.1.1.42 | MetaCyc_GJBD_3640_MONOMER or MetaCyc_GJBD_3641_MONOMER | -
MNXR444_i | H2O + cis-aconitate(3-) <=> D-threo-isocitrate(3-) | intracellular | 4.2.1.3 | MetaCyc_GJBD_1794_MONOMER or MetaCyc_GJBD_3443_MONOMER or MetaCyc_GJBD_3939_MONOMER | -
RXN-14047 | citrate <=> D-threo-isocitrate(3-) | intracellular | - | MetaCyc_GJBD_1794_MONOMER or MetaCyc_GJBD_3443_MONOMER or MetaCyc_GJBD_3939_MONOMER | -
MNXR3069_i | D-threo-isocitrate(3-) + NADP(+) <=> CO(2) + 2-oxoglutarate + NADPH | intracellular | 1.1.1.42 | MetaCyc_GJBD_3640_MONOMER or MetaCyc_GJBD_3641_MONOMER | -
MNXR61480_i | CO(2) + 2 reduced ferredoxin + succinyl-CoA <=> CoA + 2 oxidized ferredoxin + 2-oxoglutarate | intracellular | 1.2.7.3 | - | -
MNXR19210_i | CO(2) + (R)-carnitine + succinate(2-) <=> 2-oxoglutarate + dioxygen + 4-(trimethylammonio)butanoate | intracellular | 1.14.11.1 | MetaCyc_GJBD_5323_MONOMER | -
MNXR61625_i | CoA + 2-oxoglutarate + NAD(+) <=> NADH(2-) + CO(2) + succinyl-CoA | intracellular | - | MetaCyc_GJBD_1639_MONOMER | -
MNXR61879_i | H(+) + CoA + N(2)-(3-carboxylatopropionyl)-L-arginine(1-) <=> L-argininium(1+) + succinyl-CoA | intracellular | 2.3.1.109 | MetaCyc_GJBD_2092_MONOMER or MetaCyc_GJBD_2093_MONOMER or MetaCyc_GJBD_4348_MONOMER or MetaCyc_GJBD_4349_MONOMER | -
MNXR63343_i | H(+) + N(2)-succinyl-L-ornithinate(1-) + CoA <=> L-ornithinium(1+) + succinyl-CoA | intracellular | 2.3.1.109 | MetaCyc_GJBD_2092_MONOMER or MetaCyc_GJBD_2093_MONOMER or MetaCyc_GJBD_4348_MONOMER or MetaCyc_GJBD_4349_MONOMER | -
MNXR64155_i | acetoacetate + succinyl-CoA <=> succinate(2-) + acetoacetyl-CoA | intracellular | 2.8.3.5 | MetaCyc_GJBD_2115_MONOMER | -
MNXR61851_i | CoA + acetoacetyl-CoA <=> 2 acetyl-CoA(4-) | intracellular | 2.3.1.9 | MetaCyc_GJBD_2790_MONOMER or MetaCyc_GJBD_2914_MONOMER or MetaCyc_GJBD_1290_MONOMER or MetaCyc_GJBD_1766_MONOMER or MetaCyc_GJBD_2113_MONOMER | -
MNXR62625_i | CoA + β-ketovaleryl-CoA <=> acetyl-CoA(4-) + propanoyl-CoA | intracellular | 2.3.1.9 | MetaCyc_GJBD_1290_MONOMER or MetaCyc_GJBD_1766_MONOMER or MetaCyc_GJBD_2113_MONOMER | -
MNXR62028_i | CoA + 2-methylacetoacetyl-CoA(4-) <=> acetyl-CoA(4-) + propanoyl-CoA | intracellular | 2.3.1.9 | MetaCyc_GJBD_1290_MONOMER or MetaCyc_GJBD_1766_MONOMER or MetaCyc_GJBD_2113_MONOMER | -
MNXR61478_i | H2O + oxaloacetate + propanoyl-CoA <=> H(+) + CoA + (2S,3S)-2-methylcitrate(3-) | intracellular | 2.3.3.5 | MetaCyc_GJBD_1793_MONOMER | -
MNXR33677_i | (Z)-but-2-ene-1,2,3-tricarboxylate + H2O <=> (2S,3S)-2-methylcitrate(3-) | intracellular | 4.2.1.79 | MetaCyc_GJBD_1796_MONOMER | -
MNXR62080_i | H(+) + ADP + phosphate + (S)-methylmalonyl-CoA <=> ATP + bicarbonate + propanoyl-CoA | intracellular | 6.4.1.3 | MetaCyc_GJBD_3704_MONOMER | -
MNXR61852_i | H(+) + ADP + phosphate + malonyl-CoA <=> acetyl-CoA(4-) + ATP + bicarbonate | intracellular | 6.4.1.2 | MetaCyc_GJBD_629_MONOMER or MetaCyc_GJBD_1136_MONOMER or MetaCyc_GJBD_1932_MONOMER | -
MNXR62030_i | H(+) + ADP + phosphate + 3-methylglutaconyl-CoA <=> ATP + bicarbonate + 3-methylcrotonyl-CoA | intracellular | 6.4.1.4 | MetaCyc_GJBD_3706_MONOMER | -
Cyanate aminohydrolase | H(+) + 2 CO(2) + NH4(+) <=> 3 H(+) + isocyanic acid + bicarbonate | intracellular | 4.2.1.104 | MetaCyc_GJBD_3417_MONOMER | -
MNXR6776_i | oxaloacetate + phosphate <=> bicarbonate + phosphoenolpyruvate | intracellular | 4.1.1.31 | MetaCyc_GJBD_1088_MONOMER | -
MNXR62044_i | H2O + N-acetyl-alpha-D-mannosamine + phosphoenolpyruvate <=> phosphate + N-acetylneuraminate | intracellular | 2.5.1.56 | MetaCyc_GJBD_1546_MONOMER | -
MNXR63849_i | H(+) + diphosphate(3-) + CMP-N-acetyl-beta-neuraminate <=> CTP(3-) + N-acetylneuraminate | intracellular | 2.7.7.43 | - | -
CTP:N-acylneuraminate cytidylyltransferase | diphosphate(3-) + CMP-N-acyl-beta-neuraminate <=> N-acylneuraminate + CTP(3-) | intracellular | 2.7.7.43 | MetaCyc_GJBD_1544_MONOMER | -
MNXR9881_i | 2 H2O + CTP(3-) <=> H(+) + 2 H(+) + CMP + 2 phosphate | intracellular | 3.6.1.5 | - | -
MNXR24363_i | H2O + dCTP(3-) + an oxidized flavodoxin <=> a reduced flavodoxin + CTP(3-) | intracellular | - | - | -
MNXR24366_i | H2O + dGTP(3-) + an oxidized flavodoxin <=> a reduced flavodoxin + GTP | intracellular | - | - | -
MNXR24364_i | H2O + an oxidized flavodoxin + dUTP(3-) <=> UTP (3-) + a reduced flavodoxin | intracellular | - | - | -
RXN-13837 | 7-oxoheptanoyl-[acyl-carrier-protein]: + an oxidized flavodoxin + H2O <=> a pimelyl-[acp] + a reduced flavodoxin + H(+) | intracellular | - | - | -
MNXR37414_i | H(+) + a pimelyl-[acp] + L-alanine zwitterion <=> 8-amino-7-oxononanoic acid zwitterion + CO(2) + holo-[acyl-carrier protein] | intracellular | 2.3.1.47 | MetaCyc_GJBD_5264_MONOMER | -
MNXR64034_i | a cis-delta11-C30:1-[acp] + a malonyl-[acp] <=> a cis-delta13-3-oxo-C32:1-[acp] + CO(2) + holo-[acyl-carrier protein] | intracellular | 2.3.1.41 | MetaCyc_GJBD_430_MONOMER or MetaCyc_GJBD_433_MONOMER or MetaCyc_GJBD_4092_MONOMER or MetaCyc_GJBD_4209_MONOMER or MetaCyc_GJBD_4273_MONOMER | -
MNXR64047_i | a cis-delta13-C32:1-[acp] + a malonyl-[acp] <=> a cis-delta15-3-oxo-C34:1-[acp] + CO(2) + holo-[acyl-carrier protein] | intracellular | 2.3.1.41 | MetaCyc_GJBD_430_MONOMER or MetaCyc_GJBD_433_MONOMER or MetaCyc_GJBD_4092_MONOMER or MetaCyc_GJBD_4209_MONOMER or MetaCyc_GJBD_4273_MONOMER | -
MNXR64038_i | a cis-docos-3-enoyl-[acp] + a malonyl-[acp] <=> a cis-delta5-3-oxo-C24:1-[acp] + CO(2) + holo-[acyl-carrier protein] | intracellular | 2.3.1.41 | MetaCyc_GJBD_430_MONOMER or MetaCyc_GJBD_433_MONOMER or MetaCyc_GJBD_4092_MONOMER or MetaCyc_GJBD_4209_MONOMER or MetaCyc_GJBD_4273_MONOMER | -
MNXR61508_i | CO(2) + a 3-oxoacyl-[acp] + holo-[acyl-carrier protein] <=> a malonyl-[acp] + acyl-[acyl-carrier protein] | intracellular | 2.3.1.41 | MetaCyc_GJBD_430_MONOMER or MetaCyc_GJBD_433_MONOMER or MetaCyc_GJBD_4092_MONOMER or MetaCyc_GJBD_4209_MONOMER or MetaCyc_GJBD_4273_MONOMER | -
MNXR62388_i | a 3-oxo-glutaryl-[acp] methyl ester + CoA + CO(2) <=> a malonyl-[acp] + malonyl-CoA methyl ester | intracellular | 2.3.1.180 | - | -
MNXR19386_i | CoA + CO(2) + an acetoacetyl-[acp] <=> acetyl-CoA(4-) + a malonyl-[acp] | intracellular | 2.3.1.180 | MetaCyc_GJBD_1444_MONOMER or MetaCyc_GJBD_1547_MONOMER or MetaCyc_GJBD_4093_MONOMER | -
MNXR37931_i | a cis-Δ3-decenoyl-[acp] + a malonyl-[acp] <=> a 3-oxo-cis-Δ5-dodecenoyl-[acp] + CO(2) + holo-[acyl-carrier protein] | intracellular | - | MetaCyc_GJBD_1444_MONOMER or MetaCyc_GJBD_1547_MONOMER or MetaCyc_GJBD_4093_MONOMER | -
MNXR38093_i | H(+) + UDP-2,3-bis(3-hydroxytetradecanoyl)-D-glucosamine(2-) + holo-[acyl-carrier protein] <=> UDP-3-O-[(3R)-3-hydroxytetradecanoyl]-D-glucosamine(1-) + an (3R)-3-hydroxymyristoyl-[acp] | intracellular | 2.3.1.191 | MetaCyc_GJBD_1130_MONOMER | -
MNXR23879_i | H2O + a trans tetradec-2-enoyl-[acp] <=> an (3R)-3-hydroxymyristoyl-[acp] | intracellular | 4.2.1.59 | MetaCyc_GJBD_1131_MONOMER or MetaCyc_GJBD_1755_MONOMER or MetaCyc_GJBD_3702_MONOMER or MetaCyc_GJBD_4777_MONOMER | -
MNXR23878_i | H(+) + NADPH + a 3-oxo-myristoyl-[acp] <=> NADP(+) + an (3R)-3-hydroxymyristoyl-[acp] | intracellular | 1.1.1.100 | - | -
MNXR61944_i | H(+) + NADH(2-) + acetyl-CoA(4-) + NADPH + malonyl-CoA <=> CoA + CO(2) + acyl-CoA + NADP(+) + NAD(+) | intracellular | 2.3.1.86 | MetaCyc_GJBD_1755_MONOMER or MetaCyc_GJBD_3702_MONOMER or MetaCyc_GJBD_4777_MONOMER | -
MNXR22988_i | diphosphate(3-) + AMP + acyl-CoA <=> CoA + ATP + oleate | intracellular | 6.2.1.3 | MetaCyc_GJBD_4418_MONOMER or MetaCyc_GJBD_4419_MONOMER | -
MNXR62631_i | H2O + a dietary all-trans-retinyl ester <=> oleate + all-trans-retinol | intracellular | 3.1.1.3 | MetaCyc_GJBD_2731_MONOMER | -
MNXR2010_i | diphosphate(3-) + AMP + oleoyl-CoA(4-) <=> CoA + ATP + oleate | intracellular | 6.2.1.3 | MetaCyc_GJBD_4418_MONOMER or MetaCyc_GJBD_4419_MONOMER | -
MNXR22237_i | H2O + an all-trans-retinyl ester <=> oleate + all-trans-retinol | intracellular | 3.1.1.1 | MetaCyc_GJBD_991_MONOMER | -
MNXR23978_i | H(+) + a malonate decarboxylase (malonyl form) <=> CO(2) + a malonate decarboxylase (acetyl form) | intracellular | 4.1.1.87 | MetaCyc_GJBD_5387_MONOMER or MetaCyc_GJBD_5388_MONOMER or MetaCyc_GJBD_5389_MONOMER or MetaCyc_GJBD_5391_MONOMER | -
MNXR23977_i | malonate(2-) + a malonate decarboxylase (acetyl form) <=> acetate + a malonate decarboxylase (malonyl form) | intracellular | 2.3.1.187 | - | -
MNXR63809_i | holo-[acyl-carrier protein] + malonyl-CoA <=> CoA + a malonate decarboxylase (malonyl form) | intracellular | 2.3.1.- | - | -
O3-acetyl-L-serine:thiosulfate 2-amino-2-carboxyethyltransferase (reducing, L-cysteine-forming) | H(+) + thioredoxin + trioxidosulfanidosulfate(1-) + O-acetyl-L-serine zwitterion <=> thioredoxin disulfide + acetate + L-cysteine zwitterion + HSO(3)(-) | intracellular | 2.5.1.47, 2.5.1.49, 4.2.99.8 | Pfl01_1235 or Pfl01_1413 or Pfl01_4219 | -
citrate oxaloacetate-lyase (forming acetate from the pro-S carboxymethyl group of citrate) | citrate <=> acetate + oxaloacetate | intracellular | 4.1.3.6 | Pfl01_1609 | -
O3-Acetyl-L-serine acetate-lyase (adding hydrogen sulfide) | 2 H(+) + acetate + L-selenocysteine zwitterion <=> H(+) + O-acetyl-L-serine zwitterion + hydrogen selenide | intracellular | 2.5.1.47 | MetaCyc_GJBD_1436_MONOMER or MetaCyc_GJBD_4279_MONOMER | -
malonate carboxy-lyase (biotin-independent/biotin-dependent) | H(+) + malonate(2-) <=> CO(2) + acetate | intracellular | 4.1.1.88, 4.1.1.89 | MetaCyc_GJBD_5387_MONOMER or MetaCyc_GJBD_5388_MONOMER or MetaCyc_GJBD_5389_MONOMER or MetaCyc_GJBD_5391_MONOMER | -
MNXR32316_i | H(+) + S-adenosyl-L-homocysteine + acetate + precorrin-6A <=> precorrin-5(8-) + S-adenosyl-L-methionine + H2O | intracellular | 2.1.1.152 | MetaCyc_GJBD_2100_MONOMER | -
MNXR49040_i | H(+) + biotin + 2 5'-deoxyadenosine + 2 L-methionine zwitterion + an unsulfurated sulfur acceptor <=> dethiobiotin(1-) + 2 S-adenosyl-L-methionine + S-sulfanyl-[acceptor] | intracellular | 2.8.1.6 | MetaCyc_GJBD_5265_MONOMER | -
MNXR49618_i | an L-cysteine desulfurase + S-sulfanyl-[acceptor] <=> an [L-cysteine desulfurase]-S-sulfanyl-L-cysteine + a sulfur acceptor | intracellular | - | MetaCyc_GJBD_4678_MONOMER | -
MNXR22265_i | AMP + an L-cysteine desulfurase + a thiocarboxy-adenylated-[ThiS-Protein] <=> an [L-cysteine desulfurase]-S-sulfanyl-L-cysteine + a carboxy-adenylated-[ThiS sulfur-carrier protein] | intracellular | - | - | -
MNXR22178_i | a carboxy-adenylated small subunit of molybdopterin synthase + an [L-cysteine desulfurase]-S-sulfanyl-L-cysteine <=> a thiocarboxylated small subunit of molybdopterin synthase + AMP + an L-cysteine desulfurase | intracellular | 2.8.1.11 | - | -
MNXR63500_i | 2 a small subunit of molybdopterin synthase + molybdopterin(3-) <=> 2 a thiocarboxylated small subunit of molybdopterin synthase + precursor Z + H2O | intracellular | 2.8.1.12 | MetaCyc_GJBD_984_MONOMER or MetaCyc_GJBD_985_MONOMER or MetaCyc_GJBD_2184_MONOMER | -
MNXR9544_i | diphosphate(3-) + precursor Z <=> GTP | intracellular | 4.1.99.18 | MetaCyc_GJBD_3436_MONOMER | -
MNXR24160_i | L-cysteine zwitterion + an L-cysteine desulfurase <=> L-alanine zwitterion + an [L-cysteine desulfurase]-S-sulfanyl-L-cysteine | intracellular | 2.8.1.7 | MetaCyc_GJBD_4678_MONOMER | -
MNXR49832_i | L-cysteine zwitterion + a [ThiI sulfur-carrier protein]-L-cysteine <=> a [ThiI sulfur-carrier protein]-S-sulfanylcysteine + L-alanine zwitterion | intracellular | 2.8.1.7 | MetaCyc_GJBD_4678_MONOMER | -
MNXR24016_i | a ThiI sulfur-carrier protein + AMP + a thiocarboxy-adenylated-[ThiS-Protein] <=> a [ThiI sulfur-carrier protein]-S-sulfanylcysteine + a carboxy-adenylated-[ThiS sulfur-carrier protein] | intracellular | - | - | -
MNXR62633_i | H(+) + L-cysteine zwitterion + a sulfur acceptor <=> L-alanine zwitterion + S-sulfanyl-[acceptor] | intracellular | 2.8.1.7 | MetaCyc_GJBD_4678_MONOMER | -
MNXR49860_i | H(+) + S-adenosyl-L-homocysteine + 5'-deoxyadenosine + L-methionine zwitterion + an unsulfurated sulfur acceptor + 2-methylthio-N-6-isopentyl adenosine-37 tRNA <=> 2 S-adenosyl-L-methionine + N-6-isopentyl adenosine-37 tRNA + S-sulfanyl-[acceptor] | intracellular | 2.8.1.- | MetaCyc_GJBD_5029_MONOMER | -
MNXR63937_i | S-adenosyl-L-homocysteine + a protein containing methylthiolated aspartate <=> S-adenosyl-L-methionine + protein polypeptide chain | intracellular | - | MetaCyc_GJBD_1210_MONOMER | -
MNXR61742_i | protein polypeptide chain <=> a peptide | intracellular | 3.4.11.15, 3.4.11.20, 3.4.11.21, 3.4.11.3, 3.4.11.6, 3.4.18.1, 3.4.21.-, 3.4.21.1, 3.4.21.10, 3.4.21.100, 3.4.21.102, 3.4.21.103, 3.4.21.106, 3.4.21.107, 3.4.21.108, 3.4.21.109, 3.4.21.112, 3.4.21.117, 3.4.21.118, 3.4.21.12, 3.4.21.19, 3.4.21.2, 3.4.21.20, 3.4.21.25, 3.4.21.26, 3.4.21.3, 3.4.21.34, 3.4.21.35, 3.4.21.36, 3.4.21.37, 3.4.21.39, 3.4.21.4, 3.4.21.48, 3.4.21.49, 3.4.21.50, 3.4.21.53, 3.4.21.57, 3.4.21.59, 3.4.21.61, 3.4.21.62, 3.4.21.63, 3.4.21.64, 3.4.21.65, 3.4.21.66, 3.4.21.67, 3.4.21.70, 3.4.21.71, 3.4.21.76, 3.4.21.78, 3.4.21.79, 3.4.21.80, 3.4.21.81, 3.4.21.82, 3.4.21.90, 3.4.21.91, 3.4.21.92, 3.4.21.93, 3.4.21.94, 3.4.21.96, 3.4.21.97, 3.4.21.99, 3.4.22.1, 3.4.22.10, 3.4.22.15, 3.4.22.16, 3.4.22.2, 3.4.22.25, 3.4.22.27, 3.4.22.3, 3.4.22.30, 3.4.22.31, 3.4.22.32, 3.4.22.33, 3.4.22.34, 3.4.22.35, 3.4.22.37, 3.4.22.38, 3.4.22.39, 3.4.22.41, 3.4.22.42, 3.4.22.43, 3.4.22.44, 3.4.22.46, 3.4.22.47, 3.4.22.48, 3.4.22.50, 3.4.22.51, 3.4.22.52, 3.4.22.6, 3.4.22.67, 3.4.22.7, 3.4.22.8, 3.4.23.1, 3.4.23.12, 3.4.23.16, 3.4.23.18, 3.4.23.19, 3.4.23.2, 3.4.23.20, 3.4.23.21, 3.4.23.22, 3.4.23.23, 3.4.23.24, 3.4.23.25, 3.4.23.26, 3.4.23.28, 3.4.23.29, 3.4.23.3, 3.4.23.30, 3.4.23.31, 3.4.23.32, 3.4.23.34, 3.4.23.40, 3.4.23.41, 3.4.23.42, 3.4.23.44, 3.4.23.47, 3.4.23.49, 3.4.23.5, 3.4.24.1, 3.4.24.11, 3.4.24.12, 3.4.24.15, 3.4.24.17, 3.4.24.18, 3.4.24.20, 3.4.24.21, 3.4.24.22, 3.4.24.23, 3.4.24.24, 3.4.24.25, 3.4.24.26, 3.4.24.27, 3.4.24.28, 3.4.24.29, 3.4.24.30, 3.4.24.31, 3.4.24.33, 3.4.24.34, 3.4.24.35, 3.4.24.36, 3.4.24.37, 3.4.24.38, 3.4.24.39, 3.4.24.40, 3.4.24.41, 3.4.24.42, 3.4.24.43, 3.4.24.44, 3.4.24.45, 3.4.24.46, 3.4.24.47, 3.4.24.48, 3.4.24.49, 3.4.24.50, 3.4.24.51, 3.4.24.52, 3.4.24.53, 3.4.24.54, 3.4.24.6, 3.4.24.60, 3.4.24.61, 3.4.24.62, 3.4.24.63, 3.4.24.65, 3.4.24.66, 3.4.24.67, 3.4.24.69, 3.4.24.72, 3.4.24.73, 3.4.24.74, 3.4.24.78, 3.4.24.81, 3.4.24.83, 3.4.24.85, 3.4.25.1, 5.3.4.1 | MetaCyc_GJBD_4645_MONOMER or MetaCyc_GJBD_3637_MONOMER or MetaCyc_GJBD_3744_MONOMER or MetaCyc_GJBD_3745_MONOMER or MetaCyc_GJBD_1717_MONOMER | -
MNXR61806_i | H2O + peptidoglycan <=> N-acetylmuramate + a peptide | intracellular | 3.4.24.32, 3.5.1.28 | MetaCyc_GJBD_528_MONOMER or MetaCyc_GJBD_5744_MONOMER | -
MNXR61739_i | H2O + a peptide <=> an L-amino acid + a peptide | intracellular | 3.4.11.1, 3.4.11.14, 3.4.11.16, 3.4.11.9, 3.4.16.5, 3.4.17.1, 3.4.17.18, 3.4.17.19 | MetaCyc_GJBD_5523_MONOMER or MetaCyc_GJBD_2239_MONOMER or MetaCyc_GJBD_1008_MONOMER | -
MNXR61741_i | H2O + protein polypeptide chain <=> an L-amino acid + a peptide | intracellular | 3.4.11.-, 3.4.11.13, 3.4.11.22, 3.4.11.23 | MetaCyc_GJBD_2239_MONOMER | -
MNXR61958_i | 5-L-glutamyl amino acid + a peptide <=> a (5-L-glutamyl)-L-peptide + an L-amino acid | intracellular | 2.3.2.2 | MetaCyc_GJBD_3612_MONOMER or MetaCyc_GJBD_4834_MONOMER | -
MNXR61747_i | L-proline + a peptide <=> a L-prolyl peptide + H2O | intracellular | 3.4.11.5 | MetaCyc_GJBD_379_MONOMER | -
MNXR61783_i | oligopeptide <=> a peptide | intracellular | 3.4.21.83, 3.4.24.16, 3.4.24.70 | MetaCyc_GJBD_88_MONOMER or MetaCyc_GJBD_90_MONOMER or MetaCyc_GJBD_1422_MONOMER | -
MNXR61809_i | H2O + a O-sialoglycoprotein <=> a peptide | intracellular | 3.4.24.57 | MetaCyc_GJBD_5234_MONOMER | -
MNXR61801_i | a cleaved type IV prepillin + a peptide <=> a type IV prepillin | intracellular | 3.4.23.43 | MetaCyc_GJBD_4897_MONOMER | -
MNXR61744_i | H2O + a protein with N-terminal methionine <=> L-methionine zwitterion + a peptide | intracellular | 3.4.11.18 | MetaCyc_GJBD_1119_MONOMER or MetaCyc_GJBD_3293_MONOMER | -
MNXR63596_i | thioredoxin + a protein-L-methionine-(S)-S-oxide <=> thioredoxin disulfide + H2O + L-methionine zwitterion | intracellular | 1.8.4.11 | MetaCyc_GJBD_467_MONOMER or MetaCyc_GJBD_2340_MONOMER or MetaCyc_GJBD_2824_MONOMER or MetaCyc_GJBD_4036_MONOMER | -